One subsystem of Generated by homology with MetaCyc database (JunGeng/Microbiota-D3), a genome-scale metabolic model of an organism or community that the file does not name: 7 reactions and 9 genes.

- ATP + beta-D-fructofuranose 6-phosphate → ADP + beta-D-fructose 1,6-bisphosphate + H+ in the system. 6-phosphofructokinase;6-phosphofructose kinase (EC 2.7.1.11), encoded by WP_005353358.1 or WP_005356073.1.
- beta-D-fructose 1,6-bisphosphate ⇌ glycerone phosphate + D-glyceraldehyde 3-phosphate in the system. fructose-bisphosphate aldolase;fructose-1,6-bisphosphate aldolase;D-fructose-1,6-bisphosphate D-glyceraldehyde-3-phosphate-lyase (glycerone-phosphate-forming);fructose bisphosphate aldolase;D-fructose 1,6-bisphosphate aldolase (EC 4.1.2.13), encoded by WP_005354848.1.
- D-glyceraldehyde 3-phosphate ⇌ glycerone phosphate in the system. triose phosphate isomerase;D-glyceraldehyde-3-phosphate aldose-ketose-isomerase;triosephosphate isomerase;triose-phosphate isomerase (EC 5.3.1.1), encoded by WP_005357436.1.
- D-glyceraldehyde 3-phosphate + NAD+ + phosphate ⇌ 3-phospho-D-glyceroyl-phosphate + NADH + H+ in the system. glyceraldehyde-3-phosphate dehydrogenase;NAD-dependent glyceraldehyde-3-phosphate dehydrogenase;NAD+-dependent glyceraldehyde-3-phosphate dehydrogenase;glyceraldehyde 3-phosphate dehydrogenase (EC 1.2.1.12), encoded by WP_005354788.1.
- ATP + 3-phospho-D-glycerate ⇌ ADP + 3-phospho-D-glyceroyl-phosphate in the system. phosphoglycerate kinase;3-phosphoglycerate kinase (EC 2.7.2.3), encoded by WP_005357440.1.
- 2-phospho-D-glycerate ⇌ 3-phospho-D-glycerate in the system. 2,3-bisphosphoglycerate-independent phosphoglycerate mutase;2,3-bisphosphoglycerate-dependent phosphoglycerate mutase;cofactor-independent phosphoglycerate mutase (EC 5.4.2.12), encoded by WP_005357434.1 or WP_015567038.1.
- ADP + phosphoenolpyruvate + H+ → ATP + pyruvate in the system. pyruvate kinase (EC 2.7.1.40), encoded by WP_005357787.1.

Genes: WP_005354788.1, WP_005354848.1, WP_005353358.1, WP_005356073.1, WP_005357434.1, WP_015567038.1, WP_005357436.1, WP_005357440.1, WP_005357787.1

Subsystem: glycolysis II (from fructose 6-phosphate)